De Novo Triacylglycerol Biosynthesis TG(18:0/18:1(9Z)/20:4(5Z,8Z,11Z,14Z)) (SMP0086060, PW087079)

Organism: Caenorhabditis elegans
Category: Metabolic

Description:
A triglyceride (TG, triacylglycerol, TAG, or triacylglyceride) is an ester derived from glycerol and three fatty acids. Triglycerides are the main constituents of body fat in humans and other animals, as well as vegetable fat (Wikipedia). De novo biosynthesis of triglycerides is also known as the phosphatidic acid pathway. All membrane-localized enzymes are coloured dark green in the image. First, dihydroxyacetone phosphate (or glycerone phosphate) from glycolysis is used by the cytoplasmic enzyme glycerol-3-phosphate dehydrogenase [NAD(+)] to synthesize sn-glycerol 3-phosphate. Second, the mitochondrial outer membrane enzyme glycerol-3-phosphate acyltransferase esterifies an acyl-group to the sn-1 position of sn-glycerol 3-phosphate to form 1-acyl-sn-glycerol 3-phosphate (lysophosphatidic acid or LPA). The next three steps are localized to the endoplasmic reticulum membrane. The enzyme 1-acyl-sn-glycerol-3-phosphate acyltransferase converts LPA into phosphatidic acid (1,2-diacyl-sn-glycerol 3-phosphate) by esterifying an acyl-group to the sn-2 position of the glycerol backbone. Next, phosphatidate phosphatase catalyzes the conversion of phosphatidic acid into diacylglycerol. Last, the enzyme diacylglycerol O-acyltransferase synthesizes triacylglycerol from diacylglycerol and a fatty acyl-CoA.

Reactions:
1. NADH + Dihydroxyacetone phosphate + Hydrogen Ion => NAD + Glycerol 3-phosphate; catalysed by Glycerol-3-phosphate dehydrogenase [NAD(+)], cytoplasmic (gpdh-2)
2. Stearoyl-CoA + Glycerol 3-phosphate => Coenzyme A + LPA(18:0/0:0); catalysed by Probable glycerol-3-phosphate acyltransferase, mitochondrial (acl-6)
3. Transport: LPA(18:0/0:0) [Mitochondrial Outer Membrane] => LPA(18:0/0:0) [Endoplasmic Reticulum Membrane]
4. LPA(18:0/0:0) + Oleoyl-CoA => Coenzyme A + PA(18:0/18:1(9Z)); catalysed by Putative 1-acyl-sn-glycerol-3-phosphate acyltransferase acl-1 (acl-1)
5. Water + PA(18:0/18:1(9Z)) => DG(18:0/18:1(9Z)/0:0) + Phosphate; catalysed by LiPIN (Mammalian lipodystrophy associated) homolog (lpin-1)
6. DG(18:0/18:1(9Z)/0:0) + Arachidonyl-CoA => Coenzyme A + TG(18:0/18:1(9Z)/20:4(5Z,8Z,11Z,14Z))[iso6]; catalysed by O-acyltransferase (mboa-2)

Linked pathways:
Glycolysis via Dihydroxyacetone phosphate

Proteins:
Probable glycerol-3-phosphate dehydrogenase 2 (gpdh-2, P34517); O-acyltransferase (mboa-2, Q9NCE1); LiPIN (Mammalian lipodystrophy associated) homolog (lpin-1, Q9XXT5); Putative 1-acyl-sn-glycerol-3-phosphate acyltransferase acl-1 (acl-1, Q93841); Probable glycerol-3-phosphate acyltransferase, mitochondrial (acl-6, Q22949)

Metabolites:
Arachidonyl-CoA; Coenzyme A; DG(18:0/18:1(9Z)/0:0); Dihydroxyacetone phosphate; Glycerol 3-phosphate; Hydrogen Ion; LPA(18:0/0:0); NAD; NADH; Oleoyl-CoA; PA(18:0/18:1(9Z)); Phosphate; Stearoyl-CoA; TG(18:0/18:1(9Z)/20:4(5Z,8Z,11Z,14Z))[iso6]; Water